Cardiolipin Biosynthesis CL(16:0/20:0/20:1(11Z)/20:1(13Z)) (SMP0081202, PW082218)

Organism: Arabidopsis thaliana
Category: Metabolite Pathway / Metabolic

Description:
Cardiolipin (CL) is an important component of the inner mitochondrial membrane, and it is essential for the optimal function of numerous enzymes that are involved in mitochondrial energy metabolism (Wikipedia). Cardiolipin biosynthesis occurs mainly in the mitochondria. All membrane-localized enzymes are coloured dark green in the image. First, dihydroxyacetone phosphate (or glycerone phosphate) from glycolysis is used by the chloroplastic enzyme glycerol-3-phosphate dehydrogenase [NAD(+)] to synthesize sn-glycerol 3-phosphate. Second, the mitochondrial enzyme glycerol-3-phosphate acyltransferase esterifies an acyl-group to the sn-1 position of sn-glycerol 3-phosphate to form 1-acyl-sn-glycerol 3-phosphate (lysophosphatidic acid or LPA). Third, the enzyme 1-acyl-sn-glycerol-3-phosphate acyltransferase converts LPA into phosphatidic acid (PA or 1,2-diacyl-sn-glycerol 3-phosphate) by esterifying an acyl-group to the sn-2 position of the glycerol backbone. PA is then transferred to the inner mitochondrial membrane to continue cardiolipin synthesis. Fourth, magnesium-dependent phosphatidate cytidylyltransferase catalyzes the conversion of PA into CDP-diacylglycerol. Fifth, CDP-diacylglycerol--glycerol-3-phosphate 3-phosphatidyltransferase synthesizes phosphatidylglycerophosphate (PGP). Sixth, phosphatidylglycerophosphatase and protein-tyrosine phosphatase dephosphorylates PGP to form phosphatidylglycerol (PG). Last, cardiolipin synthase catalyzes the synthesis of cardiolipin by transferring a phosphatidyl group from a second CDP-diacylglycerol to PG. It requires a divalent metal cation cofactor.

Reactions:
1. NADH + Dihydroxyacetone phosphate + Hydrogen Ion => NAD + Glycerol 3-phosphate; enzyme: Glycerol-3-phosphate dehydrogenase [NAD(+)], chloroplastic (DHAPRD)
2. Palmityl-CoA + Glycerol 3-phosphate => Coenzyme A + LPA(16:0/0:0); enzyme: glycerol-3-phosphate acyltransferase 1 (GPAT1)
3. Eicosanoyl-CoA + LPA(16:0/0:0) => Coenzyme A + PA(16:0/20:0); enzyme: 1-acyl-sn-glycerol-3-phosphate acyltransferase 3 (LPAT3)
4. Transport: PA(16:0/20:0) [Mitochondrial Outer Membrane] => PA(16:0/20:0) [Mitochondrial Inner Membrane]
5. Cytidine triphosphate + PA(16:0/20:0) => CDP-DG(16:0/20:0) + Pyrophosphate; enzyme: Phosphatidate cytidylyltransferase 1 (CDS1); EC 2.7.7.41
6. CDP-DG(16:0/20:0) + Glycerol 3-phosphate => PGP(16:0/20:0) + Cytidine monophosphate; enzyme: CDP-diacylglycerol--glycerol-3-phosphate 3-phosphatidyltransferase 1, chloroplastic (PGP1); EC 2.7.8.5
7. PGP(16:0/20:0) + Water => PG(16:0/20:0) + Phosphate; enzyme: Putative dual specificity protein phosphatase DSP8 (AT2G35680)
8. PG(16:0/20:0) + CDP-DG(20:1(11Z)/20:1(13Z)) => Cytidine monophosphate + CL(16:0/20:0/20:1(11Z)/20:1(13Z)); enzyme: Cardiolipin synthase (CMP-forming), mitochondrial (CLS)

Linked pathways:
Glycolysis via Dihydroxyacetone phosphate

Proteins:
Cardiolipin synthase (CMP-forming), mitochondrial (CLS, Q93YW7); Phosphatidate cytidylyltransferase 1 (CDS1, O04928); 1-acyl-sn-glycerol-3-phosphate acyltransferase 3 (LPAT3, Q9SYC8); Putative dual specificity protein phosphatase DSP8 (AT2G35680, Q9ZQP1); glycerol-3-phosphate acyltransferase 1 (GPAT1, Q9SHJ5); CDP-diacylglycerol--glycerol-3-phosphate 3-phosphatidyltransferase 1, chloroplastic (PGP1, O80952); Glycerol-3-phosphate dehydrogenase [NAD(+)] 1, chloroplastic (DHAPRD, Q9SCX9)

Metabolites:
CDP-DG(16:0/20:0); CDP-DG(20:1(11Z)/20:1(13Z)); CL(16:0/20:0/20:1(11Z)/20:1(13Z)); Coenzyme A; Cytidine monophosphate; Cytidine triphosphate; Dihydroxyacetone phosphate; Eicosanoyl-CoA; Glycerol 3-phosphate; Hydrogen Ion; LPA(16:0/0:0); NAD; NADH; PA(16:0/20:0); PG(16:0/20:0); PGP(16:0/20:0); Palmityl-CoA; Phosphate; Pyrophosphate; Water

References:
PMID 22409430, PMID 22303259, PMID 9628582, PMID 27862469, PMID 14593172, PMID 12897259, PMID 11130712, PMID 14993207, PMID 9085581, PMID 12068104, PMID 10617197